nodulatedPlant (diCenzo-Lab/011_2023_Soybean_FBA): Reactions with no subsystem (part 9 of 16)
Organism: an organism or community that the file does not name
2409 reactions and 8792 genes.

1205. Root_R_CELLULOSE-SYNTHASE-GDP-FORMING-RXN_c
   Root_GDP-D-GLUCOSE → Root_CELLULOSE + Root_GDP + Root_PROTON  (cytosol)
   Genes: Root_GN7V-51037 or Root_GN7V-62964 or Root_GN7V-47877 or Root_GN7V-57979 or Root_GN7V-41012 or Root_GN7V-46950

1206. Root_R_RXN66-532_c
   Root_GLC-1-P ⇌ Root_D-glucopyranose-6-phosphate  (cytosol)
   Genes: Root_GN7V-46012 or Root_GN7V-56203 or Root_GN7V-55052 or Root_GN7V-42682 or Root_GN7V-54652 or Root_GN7V-42395 or Root_GN7V-59945 or Root_GN7V-50206 or Root_GN7V-55679

1207. Root_R_MYO-INOSITOL-1-PHOSPHATE-SYNTHASE-RXN_c
   Root_D-glucopyranose-6-phosphate → Root_1-L-MYO-INOSITOL-1-P  (cytosol)
   Genes: Root_GN7V-47587 or Root_GN7V-55730 or Root_GN7V-60501 or Root_GN7V-61214

1208. Root_R_RXN-13720_c
   Root_D-glucopyranose-6-phosphate → Root_FRUCTOSE-6P  (cytosol)
   Genes: Root_GN7V-56508 or Root_GN7V-61950 or Root_GN7V-49500 or Root_GN7V-43227 or Root_GN7V-59974 or Root_GN7V-58754 or Root_GN7V-47550 or Root_GN7V-46849

1209. Root_R_RXN-1461_c
   Root_SUCROSE + Root_WATER → Root_ALPHA-GLUCOSE + Root_BETA-D-FRUCTOSE  (cytosol)
   Genes: Root_GN7V-64654 or Root_GN7V-64800 or Root_GN7V-65382 or Root_GN7V-65484 or Root_GN7V-65620 or Root_GN7V-65687 or Root_GN7V-66198 or Root_GN7V-66205 or Root_GN7V-66635 or Root_GN7V-66689

1210. Root_R_RXN-1685_c
   Root_ALPHA-GLUCOSE + Root_ATP → Root_ADP + Root_ALPHA-GLC-6-P + Root_PROTON  (cytosol)

1211. Root_R_FRUCTOKINASE-RXN_c
   Root_ATP + Root_BETA-D-FRUCTOSE → Root_ADP + Root_FRUCTOSE-6P + Root_PROTON  (cytosol)
   Genes: Root_GN7V-43253 or Root_GN7V-57088 or Root_GN7V-49822 or Root_GN7V-41644 or Root_GN7V-48590 or Root_GN7V-64116 or Root_GN7V-49301 or Root_GN7V-53562 or Root_GN7V-41806 or Root_GN7V-42255 or Root_GN7V-52535 or Root_GN7V-65154 or Root_GN7V-66647 or Root_GN7V-42008 or Root_GN7V-42034 or Root_GN7V-43016 or Root_GN7V-44554 or Root_GN7V-44804 or Root_GN7V-46338 or Root_GN7V-48779 or Root_GN7V-51426 or Root_GN7V-54580 or Root_GN7V-55152 or Root_GN7V-56351 or Root_GN7V-56680 or Root_GN7V-56901 or Root_GN7V-57910 or Root_GN7V-57998 or Root_GN7V-59246 or Root_GN7V-62134 or Root_GN7V-63455

1212. TRN_SUCROSE
   Root_SUCROSE → Nodule_MNXM167  (cytosol)

1213. Root_R_UDPKIN-RXN_c
   Root_ATP + Root_UDP → Root_ADP + Root_UTP  (cytosol)
   Genes: Root_GN7V-52215 or Root_GN7V-45814 or Root_GN7V-63860 or Root_GN7V-56959

1214. Root_R_UDPREDUCT-RXN_c
   Root_Red-Thioredoxin + Root_UDP → Root_DUDP + Root_Ox-Thioredoxin + Root_WATER  (cytosol)

1215. Root_R_DUDPKIN-RXN_c
   Root_ATP + Root_DUDP → Root_ADP + Root_DUTP  (cytosol)
   Genes: Root_GN7V-45814 or Root_GN7V-63860

1216. Root_R_RXN-14199_c
   Root_DUTP + 2 Root_WATER → Root_DUMP + 2 Root_PROTON + 2 Root_Pi  (cytosol)

1217. Root_R_RXN-14220_c
   Root_DUDP + Root_WATER → Root_DUMP + Root_PROTON + Root_Pi  (cytosol)

1218. Root_R_NADPYROPHOSPHAT-RXN_c
   Root_NAD + Root_WATER → Root_AMP + Root_NICOTINAMIDE_NUCLEOTIDE + 2 Root_PROTON  (cytosol)
   Genes: Root_GN7V-43267 or Root_GN7V-64801 or Root_GN7V-65185 or Root_GN7V-65201 or Root_GN7V-66322 or Root_GN7V-66737 or Root_GN7V-66864 or Root_GN7V-66881 or Root_GN7V-66905 or Root_GN7V-41469 or Root_GN7V-42032 or Root_GN7V-42049 or Root_GN7V-42526 or Root_GN7V-42929 or Root_GN7V-43389 or Root_GN7V-44283 or Root_GN7V-44671 or Root_GN7V-44698 or Root_GN7V-48534 or Root_GN7V-49658 or Root_GN7V-49923 or Root_GN7V-51401 or Root_GN7V-51997 or Root_GN7V-53226 or Root_GN7V-53947 or Root_GN7V-55222 or Root_GN7V-55516 or Root_GN7V-55631 or Root_GN7V-55724 or Root_GN7V-55761 or Root_GN7V-56122 or Root_GN7V-56133 or Root_GN7V-57343 or Root_GN7V-57560 or Root_GN7V-58090 or Root_GN7V-58403 or Root_GN7V-59684 or Root_GN7V-60786 or Root_GN7V-60814 or Root_GN7V-62248

1219. Root_R_RXN-12089_c
   Root_OXYGEN-MOLECULE + Root_SPERMIDINE + Root_WATER → Root_CPD-6082 + Root_HYDROGEN-PEROXIDE + Root_PUTRESCINE  (cytosol)
   Genes: Root_GN7V-57491 or Root_GN7V-57836 or Root_GN7V-59157 or Root_GN7V-56338 or Root_GN7V-44932 or Root_GN7V-43756 or Root_GN7V-49764 or Root_GN7V-60976 or Root_GN7V-60836 or Root_GN7V-47911 or Root_GN7V-53484 or Root_GN7V-41254 or Root_GN7V-53025 or Root_GN7V-40510 or Root_GN7V-58466 or Root_GN7V-46016 or Root_GN7V-62231 or Root_GN7V-59659 or Root_GN7V-48571 or Root_GN7V-60367 or Root_GN7V-59372 or Root_GN7V-64417

1220. Root_R_RXN-12332_c
   Root_CPD-6082 + Root_NAD + Root_WATER → Root_B-ALANINE + Root_NADH + 2 Root_PROTON  (cytosol)
   Genes: Root_GN7V-50376 or Root_GN7V-48797

1221. Root_R_RXN-13072_c
   Root_2-KETO-GLUTARAMATE + Root_WATER → Root_2-KETOGLUTARATE + Root_AMMONIUM  (cytosol)

1222. Root_R_RXN-4704_c
   Root_CPD-4564 + Root_WATER → Root_CPD-4563 + Root_MALONATE + Root_PROTON  (cytosol)

1223. Root_R_RXN-5647_c
   Root_PHOSPHORYL-CHOLINE + Root_WATER → Root_CHOLINE + Root_Pi  (cytosol)
   Genes: Root_GN7V-46444 or Root_GN7V-46090 or Root_GN7V-56475 or Root_GN7V-59272 or Root_GN7V-47792 or Root_GN7V-47565 or Root_GN7V-47076 or Root_GN7V-53102

1224. Root_R_CHOLINE-KINASE-RXN_c
   Root_ATP + Root_CHOLINE → Root_ADP + Root_PHOSPHORYL-CHOLINE + Root_PROTON  (cytosol)
   Genes: Root_GN7V-57620 or Root_GN7V-65354 or Root_GN7V-57349 or Root_GN7V-62726 or Root_G-9861 or Root_G-9860

1225. Root_R_RXN-7948_c
   Root_PHOSPHORYL-ETHANOLAMINE + Root_WATER → Root_ETHANOL-AMINE + Root_Pi  (cytosol)
   Genes: Root_GN7V-46444 or Root_GN7V-46090 or Root_GN7V-56475 or Root_GN7V-59272 or Root_GN7V-47792 or Root_GN7V-47565 or Root_GN7V-47076 or Root_GN7V-53102

1226. Root_R_ETHANOLAMINE-KINASE-RXN_c
   Root_ATP + Root_ETHANOL-AMINE → Root_ADP + Root_PHOSPHORYL-ETHANOLAMINE + Root_PROTON  (cytosol)
   Genes: Root_GN7V-63698 or Root_GN7V-65354 or Root_GN7V-65766 or Root_GN7V-48254 or Root_GN7V-57349 or Root_GN7V-57388 or Root_GN7V-57620 or Root_GN7V-58096 or Root_GN7V-59791 or Root_GN7V-62726

1227. Root_R_RXN0-5185_c
   Root_CPD-2961 + Root_WATER → Root_GLUCONATE + Root_Pi  (cytosol)
   Genes: Root_GN7V-49321 or Root_GN7V-43544 or Root_GN7V-42958 or Root_GN7V-42150 or Root_GN7V-46716 or Root_GN7V-58640

1228. Root_R_GLUCONOKIN-RXN_c
   Root_ATP + Root_GLUCONATE → Root_ADP + Root_CPD-2961 + Root_PROTON  (cytosol)
   Genes: Root_GN7V-65760 or Root_GN7V-66121 or Root_GN7V-40802 or Root_GN7V-60001

1229. Root_R_RXN0-5205_c
   Root_ATP + Root_WATER → Root_ADP + Root_PROTON + Root_Pi  (cytosol)
   Genes: Root_GN7V-57359 or Root_GN7V-41128 or Root_GN7V-62576

1230. Root_R_RXN0-901_c
   Root_NAD + Root_WATER + Root_XANTHINE → Root_NADH + Root_PROTON + Root_URATE  (cytosol)
   Genes: Root_GN7V-50741 or Root_GN7V-55842 or Root_GN7V-65339

1231. Root_R_RXN66-3_c
   Root_ACETALD + Root_NAD + Root_WATER → Root_ACET + Root_NADH + 2 Root_PROTON  (cytosol)
   Genes: Root_GN7V-61820 or Root_GN7V-52123 or Root_GN7V-51587 or Root_GN7V-51236 or Root_GN7V-44597 or Root_GN7V-60209 or Root_GN7V-61964 or Root_GN7V-49137 or Root_GN7V-43049

1232. Root_R_S-ADENMETSYN-RXN_c
   Root_ATP + Root_MET + Root_WATER → Root_PPI + Root_Pi + Root_S-ADENOSYLMETHIONINE  (cytosol)
   Genes: Root_GN7V-62775 or Root_GN7V-59454 or Root_GN7V-52426 or Root_GN7V-42084 or Root_GN7V-62538 or Root_GN7V-56152 or Root_GN7V-58549 or Root_GN7V-48603 or Root_GN7V-60338 or Root_GN7V-52739 or Root_GN7V-54380 or Root_GN7V-60432

1233. Root_R_UGD-RXN_c
   Root_CPD-12575 + 2 Root_NAD + Root_WATER → 2 Root_NADH + 3 Root_PROTON + Root_UDP-GLUCURONATE  (cytosol)
   Genes: Root_GN7V-43260 or Root_GN7V-43574 or Root_GN7V-44081 or Root_GN7V-44993 or Root_GN7V-48422 or Root_GN7V-51057 or Root_GN7V-56065 or Root_GN7V-56393 or Root_GN7V-58857 or Root_GN7V-61925

1234. Root_R_UDP-GLUCURONATE-4-EPIMERASE-RXN_c
   Root_UDP-GLUCURONATE → Root_UDP-D-GALACTURONATE  (cytosol)
   Genes: Root_GN7V-44136 or Root_GN7V-44440 or Root_GN7V-46986 or Root_GN7V-48449 or Root_GN7V-50963 or Root_GN7V-54147 or Root_GN7V-54528 or Root_GN7V-55151 or Root_GN7V-57175 or Root_GN7V-59747 or Root_GN7V-62832

1235. TRN_WATER
   Root_WATER → Nodule_MNXM2  (cytosol)

1236. TRS_SULFATE
   Root_SULFATE → Leave_SULFATE  (cytosol)

1237. TRN_SULFATE
   Root_SULFATE → Nodule_MNXM58  (cytosol)

1238. Root_R_MAL-DEH-GLYOX-RXN_c
   Root_MAL + Root_NAD → Root_NADH + Root_OXALACETIC_ACID + Root_PROTON  (cytosol)
   Genes: Root_GN7V-51674 or Root_GN7V-60222 or Root_GN7V-55246

1239. Root_R_PEPCARBOXYKIN-RXN_c
   Root_ATP + Root_OXALACETIC_ACID → Root_ADP + Root_CARBON-DIOXIDE + Root_PHOSPHO-ENOL-PYRUVATE  (cytosol)
   Genes: Root_GN7V-55577 or Root_GN7V-44890 or Root_GN7V-44934 or Root_GN7V-47348 or Root_GN7V-51274 or Root_GN7V-53393 or Root_GN7V-58263 or Root_GN7V-63099

1240. Root_R_RXN-13408_c
   Root_MAL + Root_NAD → Root_NADH + Root_OXALACETIC_ACID + Root_PROTON  (cytosol)
   Genes: Root_GN7V-43515 or Root_GN7V-64411

1241. Root_R_PNPOXI-RXN_c
   Root_OXYGEN-MOLECULE + Root_PYRIDOXINE-5P → Root_HYDROGEN-PEROXIDE + Root_PYRIDOXAL_PHOSPHATE  (cytosol)
   Genes: Root_GN7V-65459 or Root_GN7V-66152 or Root_GN7V-51722

1242. Root_R_UDP-GLUCOSE-46-DEHYDRATASE-RXN_c
   Root_CPD-12575 → Root_CPD-663 + Root_WATER  (cytosol)
   Genes: Root_GN7V-58243 or Root_GN7V-51777 or Root_GN7V-51058 or Root_GN7V-44821 or Root_GN7V-62664 or Root_GN7V-61287 or Root_GN7V-43432 or Root_GN7V-52732 or Root_GN7V-57008

1243. TRN_GLT
   Root_GLT → Nodule_MNXM89557  (cytosol)

1244. Root_R_GLUTAMINE--TRNA-LIGASE-RXN_c
   Root_ATP + Root_GLN-tRNAs + Root_GLN → Root_AMP + Root_Charged-GLN-tRNAs + Root_PPI  (cytosol)
   Genes: Root_GN7V-42398 or Root_GN7V-49021 or Root_GN7V-50353 or Root_GN7V-58108

1245. TRN_GLN
   Root_GLN → Nodule_MNXM37  (cytosol)

1246. Root_R_RXN-1882_c
   Root_GDP-MANNOSE ⇌ Root_GDP-L-GALACTOSE  (cytosol)
   Genes: Root_GN7V-41117 or Root_GN7V-48922 or Root_GN7V-53540 or Root_GN7V-54869 or Root_GN7V-61321

1247. Root_R_RXN-7771_c
   Root_GDP-MANNOSE → Root_CPD-7078  (cytosol)
   Genes: Root_GN7V-61321 or Root_GN7V-48922 or Root_GN7V-54869 or Root_GN7V-53540 or Root_GN7V-41117

1248. Root_R_RXN-15348_c
   Root_HS + Root_OXIDIZED-GLUTATHIONE → Root_CPD-11281 + Root_GLUTATHIONE  (cytosol)

1249. Root_R_RXN-2601_c
   Root_P-COUMAROYL-COA + Root_QUINATE → Root_4-COUMAROYLQUINATE + Root_CO-A  (cytosol)
   Genes: Root_GN7V-64351 or Root_GN7V-53575 or Root_GN7V-64695 or Root_GN7V-65910 or Root_GN7V-66526

1250. TRS_L-ASPARTATE
   Root_L-ASPARTATE → Leave_L-ASPARTATE  (cytosol)

1251. Leave_R_ARGSUCCINSYN-RXN_c
   Leave_ATP + Leave_L-ASPARTATE + Leave_L-CITRULLINE → Leave_AMP + Leave_L-ARGININO-SUCCINATE + Leave_PPI + Leave_PROTON  (cytosol)
   Genes: Leave_GN7V-50604 or Leave_GN7V-61864 or Leave_GN7V-42838 or Leave_GN7V-62794 or Leave_GN7V-42230 or Leave_GN7V-65644

1252. Leave_R_ARGSUCCINLYA-RXN_c
   Leave_L-ARGININO-SUCCINATE → Leave_ARG + Leave_FUM  (cytosol)
   Genes: Leave_GN7V-52935 or Leave_GN7V-62180

1253. TSR_ARG
   Leave_ARG → Root_ARG  (cytosol)

1254. TRN_ARG
   Root_ARG → Nodule_MNXM70  (cytosol)

1255. TSR_L-ASPARTATE
   Leave_L-ASPARTATE → Root_L-ASPARTATE  (cytosol)

1256. TRN_L-ASPARTATE
   Root_L-ASPARTATE → Nodule_MNXM42  (cytosol)

1257. TRN_ASN
   Root_ASN → Nodule_MNXM147  (cytosol)

1258. Nodule_R_SPHINGANINE-KINASE-RXN_c
   Nodule_ATP + Nodule_CPD-13612 → Nodule_ADP + Nodule_CPD-649 + Nodule_MNXM1  (cytosol)
   Genes: Nodule_GN7V-52514 or Nodule_GN7V-57887 or Nodule_GN7V-64171 or Nodule_GN7V-53808 or Nodule_GN7V-44325 or Nodule_GN7V-54202

1259. Nodule_R_SPHINGANINE-1-PHOSPHATE-ALDOLASE-RXN_c
   Nodule_CPD-649 → Nodule_PALMITALDEHYDE + Nodule_PHOSPHORYL-ETHANOLAMINE  (cytosol)
   Genes: Nodule_GN7V-52056 or Nodule_GN7V-60410 or Nodule_GN7V-51277

1260. Nodule_R_GUANOSINEKIN-RXN_c
   Nodule_ATP + Nodule_GUANOSINE → Nodule_ADP + Nodule_GMP + Nodule_MNXM1  (cytosol)

1261. Nodule_R_RXN4FS-14_c
   Nodule_GDP-D-GLUCOSE ⇌ Nodule_GDP-MANNOSE  (cytosol)

1262. Nodule_R_RXN-1882_c
   Nodule_GDP-MANNOSE ⇌ Nodule_GDP-L-GALACTOSE  (cytosol)
   Genes: Nodule_GN7V-41117 or Nodule_GN7V-48922 or Nodule_GN7V-53540 or Nodule_GN7V-54869 or Nodule_GN7V-61321

1263. Nodule_R_RXN-7772_c
   Nodule_CPD-7078 ⇌ Nodule_GDP-L-GALACTOSE  (cytosol)
   Genes: Nodule_GN7V-61321 or Nodule_GN7V-48922 or Nodule_GN7V-54869 or Nodule_GN7V-53540 or Nodule_GN7V-41117

1264. Nodule_R_RXN4FS-12_c
   Nodule_GDP-L-GALACTOSE + Nodule_MNXM721 → Nodule_CPDQT-4 + Nodule_GDP-MANNOSE  (cytosol)
   Genes: Nodule_GN7V-42813 or Nodule_GN7V-60188 or Nodule_GN7V-53871 or Nodule_GN7V-53190

1265. Nodule_R_RXN-7771_c
   Nodule_GDP-MANNOSE → Nodule_CPD-7078  (cytosol)
   Genes: Nodule_GN7V-61321 or Nodule_GN7V-48922 or Nodule_GN7V-54869 or Nodule_GN7V-53540 or Nodule_GN7V-41117

1266. Nodule_R_RXN4FS-13_c
   Nodule_GDP-L-GALACTOSE + Nodule_GLC-1-P → Nodule_CPDQT-4 + Nodule_GDP-D-GLUCOSE  (cytosol)
   Genes: Nodule_GN7V-42813 or Nodule_GN7V-60188 or Nodule_GN7V-53871 or Nodule_GN7V-53190

1267. Nodule_R_PHOSMANMUT-RXN_c
   Nodule_MANNOSE-6P → Nodule_MNXM721  (cytosol)
   Genes: Nodule_GN7V-42682 or Nodule_GN7V-54652 or Nodule_GN7V-42395 or Nodule_GN7V-60768 or Nodule_GN7V-63967

1268. Nodule_R_RXN-7202_c
   Nodule_1-L-MYO-INOSITOL-1-P + Nodule_ATP → Nodule_ADP + Nodule_D-MYO-INOSITOL-34-BISPHOSPHATE + Nodule_MNXM1  (cytosol)

1269. Nodule_R_RXN-7203_c
   Nodule_ATP + Nodule_D-MYO-INOSITOL-34-BISPHOSPHATE → Nodule_ADP + Nodule_CPD-6681 + Nodule_MNXM1  (cytosol)

1270. Nodule_R_RXN-7204_c
   Nodule_ATP + Nodule_CPD-6681 → Nodule_ADP + Nodule_CPD-178 + Nodule_MNXM1  (cytosol)
   Genes: Nodule_GN7V-57098 or Nodule_GN7V-43154 or Nodule_GN7V-49159 or Nodule_GN7V-42482 or Nodule_GN7V-60221 or Nodule_GN7V-40928

1271. Nodule_R_2.7.1.134-RXN_c
   Nodule_ATP + Nodule_CPD-178 → Nodule_ADP + Nodule_CPD-1107 + Nodule_MNXM1  (cytosol)
   Genes: Nodule_GN7V-55667 or Nodule_GN7V-43154 or Nodule_GN7V-40928 or Nodule_GN7V-52758 or Nodule_GN7V-41138 or Nodule_GN7V-42482 or Nodule_GN7V-49159 or Nodule_GN7V-57098 or Nodule_GN7V-60221

1272. Nodule_R_PHOSPHOGLUCMUT-RXN_c
   Nodule_GLC-1-P ⇌ Nodule_GLC-6-P  (cytosol)
   Genes: Nodule_GN7V-50206 or Nodule_GN7V-55679

1273. Nodule_R_RXN-10639_c
   Nodule_GLC-1-P ⇌ Nodule_CPD-448  (cytosol)

1274. Nodule_R_BETA-PHOSPHOGLUCOMUTASE-RXN_c
   Nodule_CPD-448 → Nodule_GLC-6-P  (cytosol)

1275. Nodule_R_RXN66-532_c
   Nodule_GLC-1-P ⇌ Nodule_D-glucopyranose-6-phosphate  (cytosol)
   Genes: Nodule_GN7V-46012 or Nodule_GN7V-56203 or Nodule_GN7V-55052 or Nodule_GN7V-42682 or Nodule_GN7V-54652 or Nodule_GN7V-42395 or Nodule_GN7V-59945 or Nodule_GN7V-50206 or Nodule_GN7V-55679

1276. Nodule_R_MYO-INOSITOL-1-PHOSPHATE-SYNTHASE-RXN_c
   Nodule_D-glucopyranose-6-phosphate → Nodule_1-L-MYO-INOSITOL-1-P  (cytosol)
   Genes: Nodule_GN7V-47587 or Nodule_GN7V-55730 or Nodule_GN7V-60501 or Nodule_GN7V-61214

1277. Nodule_R_RXN-13720_c
   Nodule_D-glucopyranose-6-phosphate → Nodule_FRUCTOSE-6P  (cytosol)
   Genes: Nodule_GN7V-56508 or Nodule_GN7V-61950 or Nodule_GN7V-49500 or Nodule_GN7V-43227 or Nodule_GN7V-59974 or Nodule_GN7V-58754 or Nodule_GN7V-47550 or Nodule_GN7V-46849

1278. Nodule_R_TREHALOSE6PSYN-RXN_c
   Nodule_ALPHA-GLC-6-P + Nodule_CPD-12575 → Nodule_MNXM1 + Nodule_TREHALOSE-6P + Nodule_UDP  (cytosol)
   Genes: Nodule_GN7V-41627 or Nodule_GN7V-44922 or Nodule_GN7V-46727 or Nodule_GN7V-46872 or Nodule_GN7V-48141 or Nodule_GN7V-49057 or Nodule_GN7V-49305 or Nodule_GN7V-51285 or Nodule_GN7V-51498 or Nodule_GN7V-53306 or Nodule_GN7V-54424 or Nodule_GN7V-55226 or Nodule_GN7V-58279 or Nodule_GN7V-59047 or Nodule_GN7V-60154 or Nodule_GN7V-62307 or Nodule_GN7V-63206 or Nodule_GN7V-63784 or Nodule_GN7V-64130 or Nodule_GN7V-64272 or Nodule_GN7V-64474

1279. Nodule_R_UDP-GLUCOSE-46-DEHYDRATASE-RXN_c
   Nodule_CPD-12575 → Nodule_CPD-663 + Nodule_MNXM2  (cytosol)
   Genes: Nodule_GN7V-58243 or Nodule_GN7V-51777 or Nodule_GN7V-51058 or Nodule_GN7V-44821 or Nodule_GN7V-62664 or Nodule_GN7V-61287 or Nodule_GN7V-43432 or Nodule_GN7V-52732 or Nodule_GN7V-57008

1280. Nodule_R_RXN-6182_c
   Nodule_ALPHA-GLC-6-P → Nodule_FRUCTOSE-6P  (cytosol)

1281. Nodule_R_MEVALONATE-KINASE-RXN_c
   Nodule_ATP + Nodule_MEVALONATE → Nodule_ADP + Nodule_CPD-499 + Nodule_MNXM1  (cytosol)
   Genes: Nodule_GN7V-55251 or Nodule_GN7V-59296

1282. Nodule_R_Glycerol-3P_biomass
   3 Nodule_ATP + Nodule_GLYCEROL-3P → 3 Nodule_AMP + 3 Nodule_MNXM1 + Nodule_MNXM9 + 3 Nodule_PPI  (cytosol)

1283. Nodule_R_RXN0-5258_c
   Nodule_GLYCEROL-3P + Nodule_Ubiquinones → Nodule_DIHYDROXY-ACETONE-PHOSPHATE + Nodule_Ubiquinols  (cytosol)
   Genes: Nodule_GN7V-48990 or Nodule_GN7V-63767 or Nodule_GN7V-53382

1284. Nodule_R_RXN0-5260_c
   Nodule_GLYCEROL-3P + Nodule_Ubiquinones → Nodule_DIHYDROXY-ACETONE-PHOSPHATE + Nodule_Ubiquinols  (cytosol)
   Genes: Nodule_GN7V-63767 or Nodule_GN7V-53382 or Nodule_GN7V-48990

1285. Nodule_R_TAG_biomass
   3 Nodule_ATP + Nodule_GLYCEROL-3P + 3 Nodule_PALMITATE → 3 Nodule_AMP + 3 Nodule_MNXM1 + Nodule_MNXM9 + 3 Nodule_PPI  (cytosol)

1286. Nodule_R_3PGAREARR-RXN_c
   Nodule_MNXM275 ⇌ Nodule_MNXM126  (cytosol)
   Genes: Nodule_GN7V-41742 or Nodule_GN7V-62483 or Nodule_GN7V-45448

1287. Nodule_R_RXN-15513_c
   Nodule_MNXM275 ⇌ Nodule_MNXM126  (cytosol)
   Genes: Nodule_GN7V-53740 or Nodule_GN7V-64313 or Nodule_GN7V-57453 or Nodule_GN7V-52938 or Nodule_GN7V-59827 or Nodule_GN7V-47764 or Nodule_GN7V-47034 or Nodule_GN7V-62483 or Nodule_GN7V-41742 or Nodule_GN7V-64842 or Nodule_GN7V-66208

1288. Nodule_R_2.7.1.140-RXN_c
   Nodule_ATP + Nodule_CPD-505 → Nodule_ADP + Nodule_CPD-1107 + Nodule_MNXM1  (cytosol)

1289. Nodule_R_RXN-10956_c
   Nodule_CPD-505 → Nodule_CPD-506  (cytosol)
   Genes: Nodule_GN7V-49159 or Nodule_GN7V-60221

1290. Nodule_R_FattyAcid_biomass
   Nodule_ATP + Nodule_PALMITATE → Nodule_AMP + Nodule_MNXM1 + Nodule_PPI  (cytosol)

1291. Nodule_R_GLYCERONE-KINASE-RXN_c
   Nodule_ATP + Nodule_MNXM460 → Nodule_ADP + Nodule_DIHYDROXY-ACETONE-PHOSPHATE + Nodule_MNXM1  (cytosol)
   Genes: Nodule_GN7V-50657 or Nodule_GN7V-66768 or Nodule_GN7V-53376 or Nodule_GN7V-60336

1292. Leave_R_RXN-12089_c
   Leave_OXYGEN-MOLECULE + Leave_SPERMIDINE + Leave_WATER → Leave_CPD-6082 + Leave_HYDROGEN-PEROXIDE + Leave_PUTRESCINE  (cytosol)
   Genes: Leave_GN7V-57491 or Leave_GN7V-57836 or Leave_GN7V-59157 or Leave_GN7V-56338 or Leave_GN7V-44932 or Leave_GN7V-43756 or Leave_GN7V-49764 or Leave_GN7V-60976 or Leave_GN7V-60836 or Leave_GN7V-47911 or Leave_GN7V-53484 or Leave_GN7V-41254 or Leave_GN7V-53025 or Leave_GN7V-40510 or Leave_GN7V-58466 or Leave_GN7V-46016 or Leave_GN7V-62231 or Leave_GN7V-59659 or Leave_GN7V-48571 or Leave_GN7V-60367 or Leave_GN7V-59372 or Leave_GN7V-64417

1293. Leave_R_RXN-12332_c
   Leave_CPD-6082 + Leave_NAD + Leave_WATER → Leave_B-ALANINE + Leave_NADH + 2 Leave_PROTON  (cytosol)
   Genes: Leave_GN7V-50376 or Leave_GN7V-48797

1294. Leave_R_RXN-13072_c
   Leave_2-KETO-GLUTARAMATE + Leave_WATER → Leave_2-KETOGLUTARATE + Leave_AMMONIUM  (cytosol)

1295. Leave_R_RXN-14220_c
   Leave_DUDP + Leave_WATER → Leave_DUMP + Leave_PROTON + Leave_Pi  (cytosol)

1296. Leave_R_RXN-14455_c
   Leave_ATP + Leave_WATER → Leave_ADP + Leave_PROTON + Leave_Pi  (cytosol)
   Genes: Leave_GN7V-64328 or Leave_GN7V-63763 or Leave_GN7V-59912 or Leave_GN7V-41546 or Leave_GN7V-57903 or Leave_GN7V-59410 or Leave_GN7V-43329 or Leave_GN7V-44929 or Leave_GN7V-43906 or Leave_GN7V-57721 or Leave_GN7V-48088

1297. Leave_R_RXN-1461_c
   Leave_SUCROSE + Leave_WATER → Leave_ALPHA-GLUCOSE + Leave_BETA-D-FRUCTOSE  (cytosol)
   Genes: Leave_GN7V-64654 or Leave_GN7V-64800 or Leave_GN7V-65382 or Leave_GN7V-65484 or Leave_GN7V-65620 or Leave_GN7V-65687 or Leave_GN7V-66198 or Leave_GN7V-66205 or Leave_GN7V-66635 or Leave_GN7V-66689

1298. Leave_R_RXN-1685_c
   Leave_ALPHA-GLUCOSE + Leave_ATP → Leave_ADP + Leave_ALPHA-GLC-6-P + Leave_PROTON  (cytosol)

1299. Leave_R_GLUCOSE-6-PHOSPHATE-1-EPIMERASE-RXN_c
   Leave_ALPHA-GLC-6-P ⇌ Leave_GLC-6-P  (cytosol)
   Genes: Leave_GN7V-64688 or Leave_GN7V-64791 or Leave_GN7V-65614 or Leave_GN7V-42137 or Leave_GN7V-42636 or Leave_GN7V-43451 or Leave_GN7V-43818 or Leave_GN7V-48477 or Leave_GN7V-51142 or Leave_GN7V-53247 or Leave_GN7V-54964 or Leave_GN7V-55315 or Leave_GN7V-56609 or Leave_GN7V-57634 or Leave_GN7V-62995

1300. Leave_R_PGLUCISOM-RXN_c
   Leave_GLC-6-P ⇌ Leave_FRUCTOSE-6P  (cytosol)
   Genes: Leave_GN7V-56508 or Leave_GN7V-49500 or Leave_GN7V-43227 or Leave_GN7V-59974 or Leave_GN7V-47550

1301. Leave_R_MANNPISOM-RXN_c
   Leave_MANNOSE-6P ⇌ Leave_FRUCTOSE-6P  (cytosol)
   Genes: Leave_GN7V-44271 or Leave_GN7V-50314 or Leave_GN7V-50721 or Leave_GN7V-62188

1302. Leave_R_SUCROSE-PHOSPHATE-SYNTHASE-RXN_c
   Leave_CPD-12575 + Leave_FRUCTOSE-6P → Leave_PROTON + Leave_SUCROSE-6P + Leave_UDP  (cytosol)
   Genes: Leave_GN7V-41025 or Leave_GN7V-49679 or Leave_GN7V-51859 or Leave_GN7V-55512 or Leave_GN7V-56420 or Leave_GN7V-58914 or Leave_GN7V-60332

1303. Leave_R_SUCROSE-PHOSPHATASE-RXN_c
   Leave_SUCROSE-6P + Leave_WATER → Leave_Pi + Leave_SUCROSE  (cytosol)
   Genes: Leave_GN7V-42351 or Leave_GN7V-49921 or Leave_GN7V-57854

1304. TSR_SUCROSE
   Leave_SUCROSE → Root_SUCROSE  (cytosol)

1305. Leave_R_UDPKIN-RXN_c
   Leave_ATP + Leave_UDP → Leave_ADP + Leave_UTP  (cytosol)
   Genes: Leave_GN7V-52215 or Leave_GN7V-45814 or Leave_GN7V-63860 or Leave_GN7V-56959

1306. Leave_R_UDPREDUCT-RXN_c
   Leave_Red-Thioredoxin + Leave_UDP → Leave_DUDP + Leave_Ox-Thioredoxin + Leave_WATER  (cytosol)

1307. Leave_R_DUDPKIN-RXN_c
   Leave_ATP + Leave_DUDP → Leave_ADP + Leave_DUTP  (cytosol)
   Genes: Leave_GN7V-45814 or Leave_GN7V-63860

1308. Leave_R_RXN-4704_c
   Leave_CPD-4564 + Leave_WATER → Leave_CPD-4563 + Leave_MALONATE + Leave_PROTON  (cytosol)

1309. Leave_R_RXN-9015_c
   Leave_OXYGEN-MOLECULE + Leave_SPERMINE + Leave_WATER → Leave_CPD-6082 + Leave_HYDROGEN-PEROXIDE + Leave_SPERMIDINE  (cytosol)
   Genes: Leave_GN7V-46016 or Leave_GN7V-48571 or Leave_GN7V-59372 or Leave_GN7V-59157 or Leave_GN7V-57836 or Leave_GN7V-49764 or Leave_GN7V-53025 or Leave_GN7V-60367 or Leave_GN7V-43756 or Leave_GN7V-41254 or Leave_GN7V-56338 or Leave_GN7V-59659 or Leave_GN7V-47911 or Leave_GN7V-64417 or Leave_GN7V-57491 or Leave_GN7V-58466 or Leave_GN7V-40510 or Leave_GN7V-60836 or Leave_GN7V-53484 or Leave_GN7V-44932 or Leave_GN7V-60976 or Leave_GN7V-62231

1310. Leave_R_RXN-9629_c
   Leave_CPD-9965 + Leave_WATER → Leave_ARACHIDIC_ACID + Leave_CO-A + Leave_PROTON  (cytosol)

1311. Leave_R_RXN0-5001_c
   Leave_WATER + Leave_XYLAN → Leave_D-Xylopyranose  (cytosol)
   Genes: Leave_GN7V-50077 or Leave_GN7V-49676 or Leave_GN7V-47116

1312. Leave_R_RXN0-5185_c
   Leave_CPD-2961 + Leave_WATER → Leave_GLUCONATE + Leave_Pi  (cytosol)
   Genes: Leave_GN7V-49321 or Leave_GN7V-43544 or Leave_GN7V-42958 or Leave_GN7V-42150 or Leave_GN7V-46716 or Leave_GN7V-58640

1313. Leave_R_GLUCONOKIN-RXN_c
   Leave_ATP + Leave_GLUCONATE → Leave_ADP + Leave_CPD-2961 + Leave_PROTON  (cytosol)
   Genes: Leave_GN7V-65760 or Leave_GN7V-66121 or Leave_GN7V-40802 or Leave_GN7V-60001

1314. Leave_R_RXN0-5186_c
   Leave_FRU1P + Leave_WATER → Leave_BETA-D-FRUCTOSE + Leave_Pi  (cytosol)
   Genes: Leave_GN7V-65526 or Leave_GN7V-66495 or Leave_GN7V-67124 or Leave_GN7V-67212

1315. Leave_R_FRUCTOKINASE-RXN_c
   Leave_ATP + Leave_BETA-D-FRUCTOSE → Leave_ADP + Leave_FRUCTOSE-6P + Leave_PROTON  (cytosol)
   Genes: Leave_GN7V-43253 or Leave_GN7V-57088 or Leave_GN7V-49822 or Leave_GN7V-41644 or Leave_GN7V-48590 or Leave_GN7V-64116 or Leave_GN7V-49301 or Leave_GN7V-53562 or Leave_GN7V-41806 or Leave_GN7V-42255 or Leave_GN7V-52535 or Leave_GN7V-65154 or Leave_GN7V-66647 or Leave_GN7V-42008 or Leave_GN7V-42034 or Leave_GN7V-43016 or Leave_GN7V-44554 or Leave_GN7V-44804 or Leave_GN7V-46338 or Leave_GN7V-48779 or Leave_GN7V-51426 or Leave_GN7V-54580 or Leave_GN7V-55152 or Leave_GN7V-56351 or Leave_GN7V-56680 or Leave_GN7V-56901 or Leave_GN7V-57910 or Leave_GN7V-57998 or Leave_GN7V-59246 or Leave_GN7V-62134 or Leave_GN7V-63455

1316. Leave_R_KETOHEXOKINASE-RXN_c
   Leave_ATP + Leave_BETA-D-FRUCTOSE → Leave_ADP + Leave_FRU1P + Leave_PROTON  (cytosol)
   Genes: Leave_GN7V-64739

1317. Leave_R_RXN0-901_c
   Leave_NAD + Leave_WATER + Leave_XANTHINE → Leave_NADH + Leave_PROTON + Leave_URATE  (cytosol)
   Genes: Leave_GN7V-50741 or Leave_GN7V-55842 or Leave_GN7V-65339

1318. Leave_R_S-ADENMETSYN-RXN_c
   Leave_ATP + Leave_MET + Leave_WATER → Leave_PPI + Leave_Pi + Leave_S-ADENOSYLMETHIONINE  (cytosol)
   Genes: Leave_GN7V-62775 or Leave_GN7V-59454 or Leave_GN7V-52426 or Leave_GN7V-42084 or Leave_GN7V-62538 or Leave_GN7V-56152 or Leave_GN7V-58549 or Leave_GN7V-48603 or Leave_GN7V-60338 or Leave_GN7V-52739 or Leave_GN7V-54380 or Leave_GN7V-60432

1319. Leave_R_THIAMINASE-RXN_c
   Leave_THIAMINE + Leave_WATER → Leave_HMP + Leave_PROTON + Leave_THZ  (cytosol)
   Genes: Leave_GN7V-65490 or Leave_GN7V-66638

1320. Leave_R_OHMETPYRKIN-RXN_c
   Leave_ATP + Leave_HMP → Leave_ADP + Leave_AMINO-HYDROXYMETHYL-METHYL-PYR-P + Leave_PROTON  (cytosol)
   Genes: Leave_GN7V-63291 or Leave_GN7V-44814

1321. Leave_R_PYRIMSYN3-RXN_c
   Leave_AMINO-HYDROXYMETHYL-METHYL-PYR-P + Leave_ATP → Leave_ADP + Leave_AMINO-HYDROXYMETHYL-METHYLPYRIMIDINE-PP  (cytosol)
   Genes: Leave_GN7V-63291 or Leave_GN7V-44814

1322. Leave_R_THIAZOLSYN3-RXN_c
   Leave_ATP + Leave_THZ → Leave_ADP + Leave_PROTON + Leave_THZ-P  (cytosol)
   Genes: Leave_GN7V-50922

1323. Leave_R_UGD-RXN_c
   Leave_CPD-12575 + 2 Leave_NAD + Leave_WATER → 2 Leave_NADH + 3 Leave_PROTON + Leave_UDP-GLUCURONATE  (cytosol)
   Genes: Leave_GN7V-43260 or Leave_GN7V-43574 or Leave_GN7V-44081 or Leave_GN7V-44993 or Leave_GN7V-48422 or Leave_GN7V-51057 or Leave_GN7V-56065 or Leave_GN7V-56393 or Leave_GN7V-58857 or Leave_GN7V-61925

1324. Leave_R_UDP-GLUCURONATE-4-EPIMERASE-RXN_c
   Leave_UDP-GLUCURONATE → Leave_UDP-D-GALACTURONATE  (cytosol)
   Genes: Leave_GN7V-44136 or Leave_GN7V-44440 or Leave_GN7V-46986 or Leave_GN7V-48449 or Leave_GN7V-50963 or Leave_GN7V-54147 or Leave_GN7V-54528 or Leave_GN7V-55151 or Leave_GN7V-57175 or Leave_GN7V-59747 or Leave_GN7V-62832

1325. TSR_WATER
   Leave_WATER → Root_WATER  (cytosol)

1326. Leave_R_PHOSPHOGLUCMUT-RXN_c
   Leave_GLC-1-P ⇌ Leave_GLC-6-P  (cytosol)
   Genes: Leave_GN7V-50206 or Leave_GN7V-55679

1327. Root_R_DIOHBUTANONEPSYN-RXN_c
   Root_RIBULOSE-5P → Root_DIHYDROXY-BUTANONE-P + Root_FORMATE + Root_PROTON  (cytosol)
   Genes: Root_GN7V-48339 or Root_GN7V-48704 or Root_GN7V-59525 or Root_GN7V-44009 or Root_GN7V-46614 or Root_GN7V-64257 or Root_GN7V-63317

1328. Root_R_RIB5PISOM-RXN_c
   Root_RIBOSE-5P ⇌ Root_RIBULOSE-5P  (cytosol)
   Genes: Root_GN7V-65029 or Root_GN7V-65221 or Root_GN7V-65586 or Root_GN7V-44832 or Root_GN7V-49691 or Root_GN7V-49897 or Root_GN7V-51962 or Root_GN7V-57111

1329. Root_R_RIBULP3EPIM-RXN_c
   Root_RIBULOSE-5P ⇌ Root_XYLULOSE-5-PHOSPHATE  (cytosol)
   Genes: Root_GN7V-41309 or Root_GN7V-41776 or Root_GN7V-44965 or Root_GN7V-61836

1330. Root_R_URIDINEKIN-RXN_c
   Root_ATP + Root_URIDINE → Root_ADP + Root_PROTON + Root_UMP  (cytosol)
   Genes: Root_GN7V-63635 or Root_GN7V-52699 or Root_GN7V-47017 or Root_GN7V-49186 or Root_GN7V-58870 or Root_GN7V-47528 or Root_GN7V-47502 or Root_GN7V-53561 or Root_GN7V-46864 or Root_GN7V-52110 or Root_GN7V-63915 or Root_GN7V-63396 or Root_GN7V-64050 or Root_GN7V-40850 or Root_GN7V-58923 or Root_GN7V-64660 or Root_GN7V-65041 or Root_GN7V-65555 or Root_GN7V-66031 or Root_GN7V-66545 or Root_GN7V-66851

1331. Root_R_RXN-12002_c
   Root_ATP + Root_UMP → Root_ADP + Root_UDP  (cytosol)
   Genes: Root_GN7V-57478 or Root_GN7V-53822 or Root_GN7V-64854 or Root_GN7V-65695 or Root_GN7V-40717 or Root_GN7V-45173 or Root_GN7V-46606 or Root_GN7V-51778 or Root_GN7V-54241 or Root_GN7V-54701 or Root_GN7V-57850 or Root_GN7V-61518

1332. Root_R_RXN-15513_c
   Root_2-PG ⇌ Root_G3P  (cytosol)
   Genes: Root_GN7V-53740 or Root_GN7V-64313 or Root_GN7V-57453 or Root_GN7V-52938 or Root_GN7V-59827 or Root_GN7V-47764 or Root_GN7V-47034 or Root_GN7V-62483 or Root_GN7V-41742 or Root_GN7V-64842 or Root_GN7V-66208

1333. Root_R_TRIOSEPISOMERIZATION-RXN_c
   Root_GAP ⇌ Root_DIHYDROXY-ACETONE-PHOSPHATE  (cytosol)
   Genes: Root_GN7V-41195 or Root_GN7V-43566 or Root_GN7V-43698 or Root_GN7V-44268 or Root_GN7V-44948 or Root_GN7V-49009

1334. Root_R_MEVALONATE-KINASE-RXN_c
   Root_ATP + Root_MEVALONATE → Root_ADP + Root_CPD-499 + Root_PROTON  (cytosol)
   Genes: Root_GN7V-55251 or Root_GN7V-59296

1335. Root_R_PHOSMANMUT-RXN_c
   Root_MANNOSE-6P → Root_MANNOSE-1P  (cytosol)
   Genes: Root_GN7V-42682 or Root_GN7V-54652 or Root_GN7V-42395 or Root_GN7V-60768 or Root_GN7V-63967

1336. Root_R_PNKIN-RXN_c
   Root_ATP + Root_PYRIDOXINE → Root_ADP + Root_PROTON + Root_PYRIDOXINE-5P  (cytosol)
   Genes: Root_GN7V-42051 or Root_GN7V-57000

1337. Root_R_PRPPSYN-RXN_c
   Root_ATP + Root_RIBOSE-5P → Root_AMP + Root_PROTON + Root_PRPP  (cytosol)
   Genes: Root_GN7V-40519 or Root_GN7V-40545 or Root_GN7V-41199 or Root_GN7V-42011 or Root_GN7V-49448 or Root_GN7V-52088 or Root_GN7V-56598 or Root_GN7V-61153

1338. R_PlantBiomass
   0.33333 Leave_BiomassShoot + 0.66667 Root_BiomassRoot → BiomassPlant  (cytosol)

1339. Leave_R_PNPOXI-RXN_c
   Leave_OXYGEN-MOLECULE + Leave_PYRIDOXINE-5P → Leave_HYDROGEN-PEROXIDE + Leave_PYRIDOXAL_PHOSPHATE  (cytosol)
   Genes: Leave_GN7V-65459 or Leave_GN7V-66152 or Leave_GN7V-51722

1340. TSR_PRO
   Leave_PRO → Root_PRO  (cytosol)

1341. Leave_R_RXN-1882_c
   Leave_GDP-MANNOSE ⇌ Leave_GDP-L-GALACTOSE  (cytosol)
   Genes: Leave_GN7V-41117 or Leave_GN7V-48922 or Leave_GN7V-53540 or Leave_GN7V-54869 or Leave_GN7V-61321

1342. Leave_R_RXN-7772_c
   Leave_CPD-7078 ⇌ Leave_GDP-L-GALACTOSE  (cytosol)
   Genes: Leave_GN7V-61321 or Leave_GN7V-48922 or Leave_GN7V-54869 or Leave_GN7V-53540 or Leave_GN7V-41117

1343. Leave_R_RXN4FS-13_c
   Leave_GDP-L-GALACTOSE + Leave_GLC-1-P → Leave_CPDQT-4 + Leave_GDP-D-GLUCOSE  (cytosol)
   Genes: Leave_GN7V-42813 or Leave_GN7V-60188 or Leave_GN7V-53871 or Leave_GN7V-53190

1344. Leave_R_CELLULOSE-SYNTHASE-GDP-FORMING-RXN_c
   Leave_GDP-D-GLUCOSE → Leave_CELLULOSE + Leave_GDP + Leave_PROTON  (cytosol)
   Genes: Leave_GN7V-51037 or Leave_GN7V-62964 or Leave_GN7V-47877 or Leave_GN7V-57979 or Leave_GN7V-41012 or Leave_GN7V-46950

1345. Leave_R_RXN4FS-14_c
   Leave_GDP-D-GLUCOSE ⇌ Leave_GDP-MANNOSE  (cytosol)

1346. Leave_R_RXN-7771_c
   Leave_GDP-MANNOSE → Leave_CPD-7078  (cytosol)
   Genes: Leave_GN7V-61321 or Leave_GN7V-48922 or Leave_GN7V-54869 or Leave_GN7V-53540 or Leave_GN7V-41117

1347. Leave_R_DIOHBUTANONEPSYN-RXN_c
   Leave_RIBULOSE-5P → Leave_DIHYDROXY-BUTANONE-P + Leave_FORMATE + Leave_PROTON  (cytosol)
   Genes: Leave_GN7V-48339 or Leave_GN7V-48704 or Leave_GN7V-59525 or Leave_GN7V-44009 or Leave_GN7V-46614 or Leave_GN7V-64257 or Leave_GN7V-63317

1348. Leave_R_RIB5PISOM-RXN_c
   Leave_RIBOSE-5P ⇌ Leave_RIBULOSE-5P  (cytosol)
   Genes: Leave_GN7V-65029 or Leave_GN7V-65221 or Leave_GN7V-65586 or Leave_GN7V-44832 or Leave_GN7V-49691 or Leave_GN7V-49897 or Leave_GN7V-51962 or Leave_GN7V-57111

1349. Leave_R_RIBULP3EPIM-RXN_c
   Leave_RIBULOSE-5P ⇌ Leave_XYLULOSE-5-PHOSPHATE  (cytosol)
   Genes: Leave_GN7V-41309 or Leave_GN7V-41776 or Leave_GN7V-44965 or Leave_GN7V-61836

1350. Leave_R_RXN-15348_c
   Leave_HS + Leave_OXIDIZED-GLUTATHIONE → Leave_CPD-11281 + Leave_GLUTATHIONE  (cytosol)

1351. TSR_ASN
   Leave_ASN → Root_ASN  (cytosol)

1352. Leave_R_RXN-2601_c
   Leave_P-COUMAROYL-COA + Leave_QUINATE → Leave_4-COUMAROYLQUINATE + Leave_CO-A  (cytosol)
   Genes: Leave_GN7V-64351 or Leave_GN7V-53575 or Leave_GN7V-64695 or Leave_GN7V-65910 or Leave_GN7V-66526

1353. Leave_R_MEVALONATE-KINASE-RXN_c
   Leave_ATP + Leave_MEVALONATE → Leave_ADP + Leave_CPD-499 + Leave_PROTON  (cytosol)
   Genes: Leave_GN7V-55251 or Leave_GN7V-59296

1354. Leave_R_RXN66-532_c
   Leave_GLC-1-P ⇌ Leave_D-glucopyranose-6-phosphate  (cytosol)
   Genes: Leave_GN7V-46012 or Leave_GN7V-56203 or Leave_GN7V-55052 or Leave_GN7V-42682 or Leave_GN7V-54652 or Leave_GN7V-42395 or Leave_GN7V-59945 or Leave_GN7V-50206 or Leave_GN7V-55679

1355. Leave_R_MYO-INOSITOL-1-PHOSPHATE-SYNTHASE-RXN_c
   Leave_D-glucopyranose-6-phosphate → Leave_1-L-MYO-INOSITOL-1-P  (cytosol)
   Genes: Leave_GN7V-47587 or Leave_GN7V-55730 or Leave_GN7V-60501 or Leave_GN7V-61214

1356. Leave_R_UDP-GLUCOSE-46-DEHYDRATASE-RXN_c
   Leave_CPD-12575 → Leave_CPD-663 + Leave_WATER  (cytosol)
   Genes: Leave_GN7V-58243 or Leave_GN7V-51777 or Leave_GN7V-51058 or Leave_GN7V-44821 or Leave_GN7V-62664 or Leave_GN7V-61287 or Leave_GN7V-43432 or Leave_GN7V-52732 or Leave_GN7V-57008

1357. Leave_R_PHOSMANMUT-RXN_c
   Leave_MANNOSE-6P → Leave_MANNOSE-1P  (cytosol)
   Genes: Leave_GN7V-42682 or Leave_GN7V-54652 or Leave_GN7V-42395 or Leave_GN7V-60768 or Leave_GN7V-63967

1358. Leave_R_L-ARABINOKINASE-RXN_c
   Leave_ATP + Leave_L-ARABINOSE → Leave_ADP + Leave_CPD-1825 + Leave_PROTON  (cytosol)
   Genes: Leave_GN7V-41944 or Leave_GN7V-56473

1359. Leave_R_PNKIN-RXN_c
   Leave_ATP + Leave_PYRIDOXINE → Leave_ADP + Leave_PROTON + Leave_PYRIDOXINE-5P  (cytosol)
   Genes: Leave_GN7V-42051 or Leave_GN7V-57000

1360. Leave_R_PRPPSYN-RXN_c
   Leave_ATP + Leave_RIBOSE-5P → Leave_AMP + Leave_PROTON + Leave_PRPP  (cytosol)
   Genes: Leave_GN7V-40519 or Leave_GN7V-40545 or Leave_GN7V-41199 or Leave_GN7V-42011 or Leave_GN7V-49448 or Leave_GN7V-52088 or Leave_GN7V-56598 or Leave_GN7V-61153

1361. Leave_R_3PGAREARR-RXN_c
   Leave_2-PG ⇌ Leave_G3P  (cytosol)
   Genes: Leave_GN7V-41742 or Leave_GN7V-62483 or Leave_GN7V-45448

1362. Leave_R_RXN-15513_c
   Leave_2-PG ⇌ Leave_G3P  (cytosol)
   Genes: Leave_GN7V-53740 or Leave_GN7V-64313 or Leave_GN7V-57453 or Leave_GN7V-52938 or Leave_GN7V-59827 or Leave_GN7V-47764 or Leave_GN7V-47034 or Leave_GN7V-62483 or Leave_GN7V-41742 or Leave_GN7V-64842 or Leave_GN7V-66208

1363. Leave_R_2PGADEHYDRAT-RXN_p
   Leave_2-PG ⇌ Leave_PHOSPHO-ENOL-PYRUVATE + Leave_WATER  (compartment p)
   Genes: Leave_GN7V-67025 or Leave_GN7V-44854 or Leave_GN7V-46590 or Leave_GN7V-47221 or Leave_GN7V-49356 or Leave_GN7V-49637 or Leave_GN7V-50400 or Leave_GN7V-51954 or Leave_GN7V-52425 or Leave_GN7V-54890 or Leave_GN7V-55581 or Leave_GN7V-62851 or Leave_GN7V-64362

1364. Leave_R_2.5.1.19-RXN_p
   Leave_PHOSPHO-ENOL-PYRUVATE + Leave_SHIKIMATE-5P → Leave_3-ENOLPYRUVYL-SHIKIMATE-5P + Leave_Pi  (compartment p)
   Genes: Leave_GN7V-40920 or Leave_GN7V-63136

1365. Leave_R_CHORISMATE-SYNTHASE-RXN_p
   Leave_3-ENOLPYRUVYL-SHIKIMATE-5P → Leave_CHORISMATE + Leave_Pi  (compartment p)
   Genes: Leave_GN7V-44644 or Leave_GN7V-61495

1366. Leave_R_ANTHRANSYN-RXN_p
   Leave_CHORISMATE + Leave_GLN → Leave_ANTHRANILATE + Leave_GLT + Leave_PROTON + Leave_PYRUVATE  (compartment p)
   Genes: Leave_GN7V-45120 or Leave_GN7V-56903 or Leave_GN7V-56264 or Leave_GN7V-48501 or Leave_GN7V-54463 or Leave_GN7V-60775 or Leave_GN7V-64325

1367. Leave_R_PRTRANS-RXN_p
   Leave_N-5-PHOSPHORIBOSYL-ANTHRANILATE + Leave_PPI ⇌ Leave_ANTHRANILATE + Leave_PRPP  (compartment p)
   Genes: Leave_GN7V-65809 or Leave_GN7V-50541

1368. Leave_R_ATPPHOSPHORIBOSYLTRANS-RXN_p
   Leave_ATP + Leave_PROTON + Leave_PRPP → Leave_PHOSPHORIBOSYL-ATP + Leave_PPI  (compartment p)
   Genes: Leave_GN7V-41204 or Leave_GN7V-47971 or Leave_GN7V-56717

1369. Leave_R_HISTPRATPHYD-RXN_p
   Leave_PHOSPHORIBOSYL-ATP + Leave_WATER → Leave_PHOSPHORIBOSYL-AMP + Leave_PPI + 2 Leave_PROTON  (compartment p)
   Genes: Leave_GN7V-66652 or Leave_GN7V-54618

1370. Leave_R_HISTCYCLOHYD-RXN_p
   Leave_PHOSPHORIBOSYL-AMP + Leave_WATER → Leave_PHOSPHORIBOSYL-FORMIMINO-AICAR-P  (compartment p)
   Genes: Leave_GN7V-66652 or Leave_GN7V-54618

1371. Leave_R_PRIBFAICARPISOM-RXN_p
   Leave_PHOSPHORIBOSYL-FORMIMINO-AICAR-P ⇌ Leave_PHOSPHORIBULOSYL-FORMIMINO-AICAR-P  (compartment p)
   Genes: Leave_GN7V-46554 or Leave_GN7V-53813 or Leave_GN7V-63338

1372. Leave_R_GLUTAMIDOTRANS-RXN_p
   Leave_GLN + Leave_PHOSPHORIBULOSYL-FORMIMINO-AICAR-P → Leave_AICAR + Leave_D-ERYTHRO-IMIDAZOLE-GLYCEROL-P + Leave_GLT + Leave_PROTON  (compartment p)
   Genes: Leave_GN7V-66383 or Leave_GN7V-51782 or Leave_GN7V-53206 or Leave_GN7V-55705 or Leave_GN7V-56518 or Leave_GN7V-58892

1373. Leave_R_AICARTRANSFORM-RXN_p
   Leave_10-FORMYL-THF + Leave_AICAR → Leave_PHOSPHORIBOSYL-FORMAMIDO-CARBOXAMIDE + Leave_THF  (compartment p)
   Genes: Leave_GN7V-60094 or Leave_GN7V-62502

1374. Leave_R_IMPCYCLOHYDROLASE-RXN_p
   Leave_PHOSPHORIBOSYL-FORMAMIDO-CARBOXAMIDE → Leave_IMP + Leave_WATER  (compartment p)
   Genes: Leave_GN7V-60094 or Leave_GN7V-62502

1375. Leave_R_ADENYLOSUCCINATE-SYNTHASE-RXN_p
   Leave_GTP + Leave_IMP + Leave_L-ASPARTATE → Leave_ADENYLOSUCC + Leave_GDP + 2 Leave_PROTON + Leave_Pi  (compartment p)
   Genes: Leave_GN7V-53115 or Leave_GN7V-56821 or Leave_GN7V-63355

1376. Leave_R_AMPSYN-RXN_p
   Leave_ADENYLOSUCC → Leave_AMP + Leave_FUM  (compartment p)
   Genes: Leave_GN7V-46458 or Leave_GN7V-54955 or Leave_GN7V-64295

1377. Leave_R_ADENYL-KIN-RXN_p
   Leave_AMP + Leave_ATP → 2 Leave_ADP  (compartment p)
   Genes: Leave_GN7V-66511 or Leave_GN7V-42186 or Leave_GN7V-42576 or Leave_GN7V-43034 or Leave_GN7V-43101 or Leave_GN7V-43222 or Leave_GN7V-45076 or Leave_GN7V-46322 or Leave_GN7V-46627 or Leave_GN7V-47378 or Leave_GN7V-47649 or Leave_GN7V-47889 or Leave_GN7V-56104 or Leave_GN7V-58443 or Leave_GN7V-58456 or Leave_GN7V-60018 or Leave_GN7V-62314 or Leave_GN7V-63430 or Leave_GN7V-63706 or Leave_GN7V-64152

1378. Leave_R_CDPKIN-RXN_p
   Leave_ATP + Leave_CDP ⇌ Leave_ADP + Leave_CTP  (compartment p)
   Genes: Leave_GN7V-52215 or Leave_GN7V-45814 or Leave_GN7V-63860 or Leave_GN7V-56959

1379. Leave_R_GDPKIN-RXN_p
   Leave_ATP + Leave_GDP ⇌ Leave_ADP + Leave_GTP  (compartment p)
   Genes: Leave_GN7V-52215 or Leave_GN7V-56959

1380. Leave_R_PEPDEPHOS-RXN_p
   Leave_ADP + Leave_PHOSPHO-ENOL-PYRUVATE + Leave_PROTON → Leave_ATP + Leave_PYRUVATE  (compartment p)
   Genes: Leave_GN7V-61371 or Leave_GN7V-45782 or Leave_GN7V-57101 or Leave_GN7V-60279 or Leave_GN7V-62821 or Leave_GN7V-56812 or Leave_GN7V-44387 or Leave_GN7V-55915 or Leave_GN7V-61721 or Leave_GN7V-49766 or Leave_GN7V-59270 or Leave_GN7V-43480 or Leave_GN7V-49119 or Leave_GN7V-61073 or Leave_GN7V-53913 or Leave_GN7V-48333 or Leave_GN7V-42312 or Leave_GN7V-60240 or Leave_GN7V-54240 or Leave_GN7V-53932 or Leave_GN7V-44234 or Leave_GN7V-47703 or Leave_GN7V-59698 or Leave_GN7V-47290 or Leave_GN7V-62456 or Leave_GN7V-41536 or Leave_GN7V-53109 or Leave_GN7V-52693 or Leave_GN7V-46462 or Leave_GN7V-66392 or Leave_GN7V-66640